Lipopolysaccharide Biosynthesis / Recycling in Collinsella massiliensis GD3
Subsystem of EMBL GEMs Collinsella massiliensis GD3, a genome-scale metabolic model of Collinsella massiliensis GD3. It holds 19 reactions and 2 genes.
The model file names no subsystems; reactions are grouped by the subsystem or pathway that their identifiers have in BiGG, VMH, KEGG or MetaCyc, so a group may be only a fragment of its pathway.

- D-Arabinose 5-phosphate + H2O + Phosphoenolpyruvate → 3-Deoxy-D-manno-octulosonate 8-phosphate + Phosphate in the cytosol. 3-deoxy -D-manno-octulosonic -acid 8-phosphate synthase (EC 2.5.1.55), no gene assigned.
- H2O + 3-Deoxy-D-manno-octulosonate 8-phosphate → 3-Deoxy-D-manno-2-octulosonate + Phosphate in the cytosol. 3-deoxy-manno-octulosonate-8-phosphatase (EC 3.1.3.45), no gene assigned.
- Undecaprenyl phosphate + UDPgalactose → UMP + Undecaprenyl-diphosphate-galactose in the cytosol. Galactosyltransferase LPS O antigen biosynthesis, no gene assigned.
- DTDP-L-rhamnose + Undecaprenyl-diphosphate-galactose → DTDP + H+ + Undecaprenyl-diphosphate-galactose-rhamnose in the cytosol. Rhamnosyl transferase LPS O antigen biosynthesis, no gene assigned.
- GDP-D-mannose + Undecaprenyl-diphosphate-galactose-rhamnose → GDP + H+ + Undecaprenyl-diphosphate-galactose-rhamnose-mannose in the cytosol. Mannosyl transferase LPS O antigen biosynthesis, no gene assigned.
- Undecaprenyl-diphosphate-galactose-rhamnose-mannose + CDP-abequose → CDP + H+ + Undecaprenyl diphosphate galactose-rhamnose-mannose-abequose in the cytosol. Abequosyl transferase LPS O antigen biosynthesis, no gene assigned.
- (R)-3-Hydroxytetradecanoyl-[acyl-carrier protein] + UDP-N-acetyl-D-glucosamine ⇌ Acyl carrier protein + UDP-3-O-(3-hydroxytetradecanoyl)-N-acetylglucosamine in the cytosol. UDP-N-acetylglucosamine acyltransferase (EC 2.3.1.129), no gene assigned.
- H2O + UDP-3-O-(3-hydroxytetradecanoyl)-N-acetylglucosamine → Acetate + UDP-3-O-(3-hydroxytetradecanoyl)-D-glucosamine in the cytosol. UDP-3-O-acetylglucosamine deacetylase (EC 3.5.1.108), no gene assigned.
- (R)-3-Hydroxytetradecanoyl-[acyl-carrier protein] + UDP-3-O-(3-hydroxytetradecanoyl)-D-glucosamine → Acyl carrier protein + H+ + UDP-2,3-bis(3-hydroxytetradecanoyl)glucosamine in the cytosol. UDP-3-O-(3-hydroxymyristoyl)glucosamine acyltransferase (EC 2.3.1.191), no gene assigned.
- 2,3-Bis(3-hydroxytetradecanoyl)-beta-D-glucosaminyl 1-phosphate + UDP-2,3-bis(3-hydroxytetradecanoyl)glucosamine → H+ + Lipid A Disaccharide + UDP in the cytosol. Lipid A disaccaride synthase (EC 2.4.1.182), no gene assigned.
- ATP + Lipid A Disaccharide → ADP + H+ + 2,3,2'3'-Tetrakis(beta-hydroxymyristoyl)-D-glucosaminyl-1,6-beta-D-glucosamine 1,4'-bisphosphate in the cytosol. Tetraacyldisaccharide 4'kinase (EC 2.7.1.130), no gene assigned.
- CMP-3-deoxy-D-manno-octulosonate + 2,3,2'3'-Tetrakis(beta-hydroxymyristoyl)-D-glucosaminyl-1,6-beta-D-glucosamine 1,4'-bisphosphate → CMP + H+ + KDO-lipid IV(A) in the cytosol. 3-deoxy-D-manno-octulosonic acid transferase (EC 2.4.99.12), no gene assigned.
- CMP-3-deoxy-D-manno-octulosonate + KDO-lipid IV(A) → CMP + H+ + KDO(2)-lipid IV(A) in the cytosol. 3-deoxy-D-manno-octulosonic acid transferase (EC 2.4.99.13), no gene assigned.
- Dodecanoyl-ACP (n-C12:0ACP) + KDO(2)-lipid IV(A) → Acyl carrier protein + KDO(2)-lipid IV(A) with laurate in the cytosol. Endotoxin Synthesis (lauroyl transferase) (EC 2.3.1.241), no gene assigned.
- KDO(2)-lipid IV(A) with laurate + Myristoyl-ACP (n-C14:0ACP) → Acyl carrier protein + KDO(2)-lipid (A) in the cytosol. Endotoxin Synthesis (myristoyl transferase) (EC 2.3.1.243), no gene assigned.
- ATP [cytosol] + H2O [cytosol] + KDO(2)-lipid (A) [cytosol] → ADP [cytosol] + H+ [cytosol] + Phosphate [cytosol] + KDO(2)-lipid (A) [periplasm]. Lipid A transport via ABC system (periplasm), encoded by WP_019239918.1 or WP_019240147.1.
- KDO(2)-lipid (A) + Phosphatidylethanolamine (dioctadec-11-enoyl, n-C18:1) → 1,2-Diacyl-sn-glycerol (dioctadec-11-enoyl, n-C18:1) + Phosphoethanolamine KDO(2)-lipid (A) in the periplasm. Phosphoethanolamine transferase (c-C16:1), no gene assigned.
- ATP [cytosol] + H2O [cytosol] + Phosphoethanolamine KDO(2)-lipid (A) [periplasm] → ADP [cytosol] + H+ [cytosol] + Phosphate [cytosol] + Phosphoethanolamine KDO(2)-lipid (A) [extracellular space]. Phosphoethanolamine lipid A transport via ABC system (periplasm to extracellular), no gene assigned.
- H2O + UDP-2,3-bis(3-hydroxytetradecanoyl)glucosamine → 2 H+ + 2,3-Bis(3-hydroxytetradecanoyl)-beta-D-glucosaminyl 1-phosphate + UMP in the cytosol. UDP-sugar hydrolase (EC 3.6.1.54), no gene assigned.

Genes: WP_019239918.1, WP_019240147.1